AGORA2 Escherichia coli DEC6A: Nitrogen metabolism
Organism: Escherichia coli DEC6A
7 reactions and 6 genes.

reaction | equation | compartment | EC | gene rule | PMID
carbamate hydro-lyase | Cyanate + Water → Carbamate | cytosol | 4.2.1.104 | WP_000616243.1 or ECDEC6A_RS22215 | -
carbamate hydro-lyase | Carbamate + 2 proton ⇌ Carbon dioxide + Ammonium | cytosol | 4.2.1.104 | ECDEC6A_RS22215 or WP_000616243.1 | -
Cyanate C-N-lyase | Cyanate + proton + Bicarbonate ⇌ Carbamate + Carbon dioxide | cytosol | - | ECDEC6A_RS22215 or WP_000616243.1 | -
NADH:hydroxylamine oxidoreductase | Water + Nicotinamide adenine dinucleotide + Ammonium ⇌ 2 proton + Hydroxylamine + Nicotinamide adenine dinucleotide - reduced | cytosol | - | WP_000458809.1 or ECDEC6A_RS19835 | -
nitric oxide dioxygenase | Nicotinamide adenine dinucleotide - reduced + 2 Nitric oxide + 2 O2 → proton + Nicotinamide adenine dinucleotide + 2 Nitrate | cytosol | 1.14.12.17 | 868160.3.3088_88.peg | -
nitric oxide dioxygenase | Nicotinamide adenine dinucleotide phosphate - reduced + 2 Nitric oxide + 2 O2 → proton + Nicotinamide adenine dinucleotide phosphate + 2 Nitrate | cytosol | 1.14.12.17 | 868160.3.3088_88.peg | -
Ureidoglycolate hydrolase | Water + 2 proton + (-)-Ureidoglycolate → Carbon dioxide + glyoxylate + 2 Ammonium | cytosol | 3.5.3.19 | ECDEC6A_RS21445 | -

Genes: WP_000616243.1, ECDEC6A_RS22215, WP_000458809.1, ECDEC6A_RS19835, 868160.3.3088_88.peg, ECDEC6A_RS21445